# Cardiolipin Biosynthesis CL(16:0/18:1(9Z)/20:0/20:3(8Z,11Z,14Z)) (SMP0083679, PW084697)

Organism: Caenorhabditis elegans
Category: Metabolite Pathway / Metabolic

## Description
Cardiolipin (CL) is an important component of the inner mitochondrial membrane where it constitutes about 20% of the total lipid composition. It is essential for the optimal function of numerous enzymes that are involved in mitochondrial energy metabolism (Wikipedia). Cardiolipin biosynthesis occurs mainly in the mitochondria, but there also exists an alternative synthesis route for CDP-diacylglycerol that takes place in the endoplasmic reticulum. This second route may supplement this pathway. All membrane-localized enzymes are coloured dark green in the image. First, dihydroxyacetone phosphate (or glycerone phosphate) from glycolysis is used by the cytosolic enzyme glycerol-3-phosphate dehydrogenase [NAD(+)] to synthesize sn-glycerol 3-phosphate. Second, the mitochondrial outer membrane enzyme glycerol-3-phosphate acyltransferase esterifies an acyl-group to the sn-1 position of sn-glycerol 3-phosphate to form 1-acyl-sn-glycerol 3-phosphate (lysophosphatidic acid or LPA). Third, the enzyme 1-acyl-sn-glycerol-3-phosphate acyltransferase converts LPA into phosphatidic acid (PA or 1,2-diacyl-sn-glycerol 3-phosphate) by esterifying an acyl-group to the sn-2 position of the glycerol backbone. PA is then transferred to the inner mitochondrial membrane to continue cardiolipin synthesis. Fourth, magnesium-dependent phosphatidate cytidylyltransferase catalyzes the conversion of PA into CDP-diacylglycerol. Fifth, CDP-diacylglycerol--glycerol-3-phosphate 3-phosphatidyltransferase synthesizes phosphatidylglycerophosphate (PGP). Sixth, phosphatidylglycerophosphatase and protein-tyrosine phosphatase dephosphorylates PGP to form phosphatidylglycerol (PG). Last, cardiolipin synthase catalyzes the synthesis of cardiolipin by transferring a phosphatidyl group from a second CDP-diacylglycerol to PG.

## Reactions and transport
1. NADH + Dihydroxyacetone phosphate + Hydrogen Ion => NAD + Glycerol 3-phosphate; catalysed by Glycerol-3-phosphate dehydrogenase [NAD(+)], cytoplasmic (gpdh-2)
2. Palmityl-CoA + Glycerol 3-phosphate => Coenzyme A + LPA(16:0/0:0); catalysed by Probable glycerol-3-phosphate acyltransferase, mitochondrial (acl-6)
3. Oleoyl-CoA + LPA(16:0/0:0) => Coenzyme A + PA(16:0/18:1(9Z)); catalysed by Putative 1-acyl-sn-glycerol-3-phosphate acyltransferase acl-1 (acl-1)
4. Transport: PA(16:0/18:1(9Z)) [Mitochondrial Outer Membrane] => PA(16:0/18:1(9Z)) [Mitochondrial Inner Membrane]
5. PA(16:0/18:1(9Z)) + Cytidine triphosphate => CDP-DG(16:0/18:1(9Z)) + Pyrophosphate; catalysed by Phosphatidate cytidylyltransferase (cdgs-1); EC 2.7.7.41
6. CDP-DG(16:0/18:1(9Z)) + Glycerol 3-phosphate => Cytidine monophosphate + PGP(16:0/18:1(9Z)); catalysed by CDP-diacylglycerol--glycerol-3-phosphate 3-phosphatidyltransferase (pgs-1); EC 2.7.8.5
7. Water + PGP(16:0/18:1(9Z)) => PG(16:0/18:1(9Z)) + Phosphate; catalysed by Uncharacterized protein (F13D11.3)
8. PG(16:0/18:1(9Z)) + CDP-DG(20:0/20:3(8Z,11Z,14Z)) => Cytidine monophosphate + CL(16:0/18:1(9Z)/20:0/20:3(8Z,11Z,14Z)); catalysed by Probable cardiolipin synthase (CMP-forming) (crls-1)

## Linked pathways
Glycolysis via Dihydroxyacetone phosphate

## Proteins
Probable glycerol-3-phosphate dehydrogenase 2 (gpdh-2, P34517); Probable cardiolipin synthase (CMP-forming) (crls-1, O01916); Uncharacterized protein (F13D11.3, Q19388); CDP-diacylglycerol--glycerol-3-phosphate 3-phosphatidyltransferase (pgs-1, Q9BL79); Phosphatidate cytidylyltransferase (cdgs-1, P53439); Putative 1-acyl-sn-glycerol-3-phosphate acyltransferase acl-1 (acl-1, Q93841); Probable glycerol-3-phosphate acyltransferase, mitochondrial (acl-6, Q22949)

## Metabolites
CDP-DG(16:0/18:1(9Z)); CDP-DG(20:0/20:3(8Z,11Z,14Z)); CL(16:0/18:1(9Z)/20:0/20:3(8Z,11Z,14Z)); Coenzyme A; Cytidine monophosphate; Cytidine triphosphate; Dihydroxyacetone phosphate; Glycerol 3-phosphate; Hydrogen Ion; LPA(16:0/0:0); NAD; NADH; Oleoyl-CoA; PA(16:0/18:1(9Z)); PG(16:0/18:1(9Z)); PGP(16:0/18:1(9Z)); Palmityl-CoA; Phosphate; Pyrophosphate; Water

## References
PMID 22409430, PMID 28978773, PMID 26121959, PMID 7906398, PMID 9851916, PMID 24449268